Glutathione metabolism in Escherichia coli DEC7B
Subsystem of AGORA2 Escherichia coli DEC7B, a genome-scale metabolic model of Escherichia coli DEC7B, version 2.01. It holds 11 reactions and 24 genes.

1. Alanyl Aminopeptidase (Cys-Gly) (AMPTASECG), EC 3.4.11.1, 3.4.11.2, 3.4.11.23, 3.4.13.-, 3.4.13.18
   L-cysteinylglycine + Water -> L-cysteine + Glycine  (cytosol)
   Genes: (ECDEC7B_RS22825 or WP_001018194.1) or ECDEC7B_RS02620 or ECDEC7B_RS11785 or ECDEC7B_RS18705 or ECDEC7B_RS22455 or ECDEC7B_RS19500 or (WP_000133580.1 or ECDEC7B_RS11130) or (ECDEC7B_RS02415 or ECDEC7B_RS19500)
   Rhea 28786; KEGG R00899; MetaNetX MNXR95828

2. Gamma-Glutamylcysteine Synthetase (GLUCYS), EC 6.3.2.2
   ATP + L-cysteine + L-glutamate -> ADP + gamma-L-Glutamyl-L-cysteine + proton + hydrogenphosphate  (cytosol)
   Genes: WP_000611812.1 or WP_001130653.1 or ECDEC7B_RS10500
   Rhea 13288; KEGG R00894; MetaNetX MNXR100074

3. Glutathione Synthetase (GTHS), EC 6.3.2.3
   ATP + gamma-L-Glutamyl-L-cysteine + Glycine -> ADP + Reduced glutathione + proton + hydrogenphosphate  (cytosol)
   Genes: WP_000593273.1 or ECDEC7B_RS09230
   Rhea 13560; KEGG R00497; MetaNetX MNXR100450

4. Glutathione: 15-HPETE oxidoreductase (GOR)
   15(S)-HPETE(1-) + 2 Reduced glutathione <-> Oxidized glutathione + Water + (15S)-15-Hydroxy-5,8,11-cis-13-trans-eicosatetraenoate  (cytosol)
   Genes: ECDEC7B_RS15150 or WP_001154168.1

5. glutathione disulfide reductase (GTHRD), EC 1.8.1.7
   2 Reduced glutathione + Nicotinamide adenine dinucleotide phosphate <-> Oxidized glutathione + proton + Nicotinamide adenine dinucleotide phosphate - reduced  (cytosol)
   Genes: ECDEC7B_RS06480 or WP_000160808.1
   MetaNetX MNXR2826

6. Glutathione Peroxidase (GTHP), EC 1.11.1.9
   2 Reduced glutathione + Hydrogen peroxide -> Oxidized glutathione + 2 Water  (cytosol)
   Genes: (ECDEC7B_RS15150 or WP_001154168.1) or (WP_001154168.1 or ECDEC7B_RS15150)
   MetaNetX MNXR2828

7. 5-Oxoproline Amidohydrolase (ATP-Hydrolysing) (Ir) (OPAHir), EC 3.5.2.9
   5-oxoprolinate + ATP + 2 Water -> ADP + L-glutamate + proton + hydrogenphosphate  (cytosol)
   Genes: ECDEC7B_RS09270 or WP_000105566.1
   MetaNetX MNXR33124

8. (5-Glutamyl)-peptide:amino-acid 5-glutamyltransferase (5GLUP5T1), EC 2.3.2.2
   L-3-Cyanoalanine + L-glutamate + proton <-> gamma-Glutamyl-beta-cyanoalanine + Water  (cytosol)
   Genes: WP_000595093.1 or ECDEC7B_RS06730
   MetaNetX MNXR74185

9. (5-Glutamyl)-peptide:amino-acid 5-glutamyltransferase (5GLUP5T2), EC 2.3.2.2
   L-3-Cyanoalanine + L-glutamate + 2 proton -> gamma-Glutamyl-3-aminopropiononitrile + Carbon dioxide + Water  (cytosol)
   Genes: ECDEC7B_RS06730 or WP_000595093.1
   MetaNetX MNXR79647

10. Gamma-glutamyltransferase (GGTA), EC 2.3.2.2
   L-cysteinylglycine + L-glutamate -> Reduced glutathione + Water  (cytosol)
   Genes: WP_000595093.1 or ECDEC7B_RS06730
   MetaNetX MNXR31648

11. trypanothione:hydroperoxide oxidoreductase (TPTHOR)
   N1,N8-Bis(glutathionyl)spermidine + Hydroperoxide <-> Water + ROH + Trypanothione disulfide  (cytosol)
   Genes: WP_001068682.1